blankName (bsc-life/mteapy): Fatty acid oxidation (part 1 of 3)
Organism: Homo sapiens
483 reactions and 68 genes.

1. Transport into the Mitochondria (Carnitine)
   ocosatetraenoylcarnitine [cytosol] ⇌ ocosatetraenoylcarnitine [mitochondria]
   Genes: SLC25A20

2. Aldehyde Dehydrogenase (Pristanal, NAD)
   H2O + NAD+ + 2(S)-pristanal → 2 H+ + NADH + pristanic acid  (cytosol)
   Genes: ALDH3A2
   Evidence: PMID 11591435, 8528251

3. Fatty-Acid- Coenzyme A Ligase, EC 6.2.1.3
   ATP + CoA + pristanic acid → AMP + PPi + Pristanoyl Coenzyme A  (cytosol)
   Genes: SLC27A2
   Evidence: PMID 11591435

4. MAR03390, EC 1.14.13.30
   ATP + CoA + pristanic acid ⇌ AMP + PPi + (2R)-pristanoyl-CoA  (cytosol)
   Evidence: PMID 11356164

5. Transport into the Mitochondria (Carnitine)
   eicosanoylcarnitine [cytosol] ⇌ eicosanoylcarnitine [mitochondria]
   Genes: SLC25A20

6. C160 Transport into the Mitochondria
   L-palmitoylcarnitine [cytosol] ⇌ L-palmitoylcarnitine [mitochondria]
   Genes: SLC25A20
   Evidence: PMID 14598172

7. C161 Transport into the Mitochondria, EC 2.3.1.21
   palmitoleoyl-carnitine [cytosol] ⇌ palmitoleoyl-carnitine [mitochondria]
   Genes: SLC25A20

8. C180 Transport into the Mitochondria
   stearoylcarnitine [cytosol] ⇌ stearoylcarnitine [mitochondria]
   Genes: SLC25A20
   Evidence: PMID 14598172

9. Arachidonic Acid Transport into the Mitochondria
   arachidonyl-carnitine [cytosol] ⇌ arachidonyl-carnitine [mitochondria]
   Genes: SLC25A20
   Evidence: PMID 14598172

10. C226 Transport into the Mitochondria
   docosahexaenoylcarnitine [cytosol] ⇌ docosahexaenoylcarnitine [mitochondria]
   Evidence: PMID 14598172

11. Transport into the Mitochondria (Carnitine)
   (7Z,10Z,13Z,16Z,19Z)-docosapentaenoylcarnitine [cytosol] ⇌ (7Z,10Z,13Z,16Z,19Z)-docosapentaenoylcarnitine [mitochondria]
   Genes: SLC25A20

12. Transport into the Mitochondria (Carnitine), EC 3.5.4.12
   (4Z,7Z,10Z,13Z,16Z)-docosapentaenoylcarnitine [cytosol] ⇌ (4Z,7Z,10Z,13Z,16Z)-docosapentaenoylcarnitine [mitochondria]
   Genes: SLC25A20

13. Transport into the Mitochondria (Carnitine)
   eicosatrienoylcarnitine [cytosol] ⇌ eicosatrienoylcarnitine [mitochondria]
   Genes: SLC25A20

14. Transport of 2, 6 Dimethylheptanoyl Carnitine, Mitochondrial, EC 2.5.1.1
   2,6-dimethylheptanoyl-carnitine [cytosol] ⇌ 2,6-dimethylheptanoyl-carnitine [mitochondria]

15. 4, 8 Dimethylnonanoyl Carnitine Transport, Mitochondrial, EC 2.3.1.21
   4,8-dimethylnonanoylcarnitine [cytosol] ⇌ 4,8-dimethylnonanoylcarnitine [mitochondria]
   Evidence: PMID 9299016, 9819701

16. Transport of 8Z,11Z,14Z,17Z-Eicosatetraenoylcarnitine, Mitochondrial
   (8Z,11Z,14Z,17Z)-eicosatetraenoylcarnitine [cytosol] ⇌ (8Z,11Z,14Z,17Z)-eicosatetraenoylcarnitine [mitochondria]
   Genes: SLC25A20

17. Fatty-Acyl-Acp Hydrolase, EC 3.1.2.14
   H2O + Cis-Tetradec-7-Enoyl-[Acyl-Carrier Protein] (N-C14:1) ⇌ (9E)-tetradecenoic acid + [ACP] + H+  (cytosol)
   Genes: OLAH
   Evidence: PMID 9159116

18. Fatty-Acyl-Acp Hydrolase, EC 3.1.2.14
   H2O + Cis-Hexadec-9-Enoyl-[Acyl-Carrier Protein] (N-C16:1) ⇌ [ACP] + H+ + palmitolate  (cytosol)
   Genes: OLAH
   Evidence: PMID 9159116

19. Fatty-Acyl-Acp Hydrolase, EC 3.1.2.14
   H2O + Octadecanoyl-ACP (N-C18:0ACP) ⇌ [ACP] + H+ + stearate  (cytosol)
   Genes: OLAH
   Evidence: PMID 9159116

20. Fatty-Acyl-Acp Hydrolase, EC 3.1.2.14
   H2O + Cis-Octadec-11-Enoyl-[Acyl-Carrier Protein] (N-C18:1) ⇌ [ACP] + H+ + oleate  (cytosol)
   Genes: OLAH
   Evidence: PMID 9159116

21. Fatty-Acyl-Acp Hydrolase, EC 3.1.2.14
   H2O + Linoleic Acid ACP (All Cis) ⇌ [ACP] + H+ + linoleate  (cytosol)
   Evidence: PMID 9159116

22. Fatty-Acyl-Acp Hydrolase, EC 3.1.2.14
   H2O + Linoelaidic Acid ACP (All Trans) ⇌ (6Z,9Z)-octadecadienoic acid + [ACP] + H+  (cytosol)
   Evidence: PMID 9159116

23. Fatty-Acyl-Acp Hydrolase, EC 3.1.2.14
   H2O + Octadecynoyl-ACP (N-C18:2ACP) ⇌ [ACP] + H+ + Octadecadienoate (N-C18:2)  (cytosol)
   Genes: OLAH
   Evidence: PMID 9159116

24. Long-Chain-Fatty-Acid---Coa Ligase, EC 6.2.1.3
   ATP + CoA + palmitolate → AMP + PPi + (2E)-hexadecenoyl-CoA  (cytosol)
   Genes: ACSL4 or ACSL3 or ACSBG2 or SLC27A2 or ACSL1 or ACSL6 or ACSL5
   Evidence: PMID 8584017

25. Carnitine O-Palmitoyltransferase, EC 2.3.1.21
   L-carnitine + (2E)-hexadecenoyl-CoA ⇌ CoA + hexadecenoylcarnitine(9)  (cytosol)
   Genes: CPT1A or CPT1C or CPT1B

26. C161 Transport into the Mitochondria, EC 2.3.1.21
   hexadecenoylcarnitine(9) [cytosol] ⇌ hexadecenoylcarnitine(9) [mitochondria]
   Genes: SLC25A20

27. C161 Transport into the Mitochondria, EC 2.3.1.21
   CoA + hexadecenoylcarnitine(9) ⇌ (2E)-hexadecenoyl-CoA + L-carnitine  (mitochondria)
   Genes: CPT2

28. Beta Oxidation Fatty Acid, EC 4.2.1.74
   (2E)-hexadecenoyl-CoA + 4 CoA + 3 FAD + 4 H2O + 4 NAD+ → 4 acetyl-CoA + 3 FADH2 + 4 H+ + 4 NADH + octanoyl-CoA  (mitochondria)
   Genes: ACADM or ACADS

29. Acetyl Coenzyme A C-Acyltransferase, EC 2.3.1.16
   CoA + 3-Oxo-Cis-8-Tetradecenoyl Coenzyme A ⇌ acetyl-CoA + Cis-6-Dodecenoyl Coenzyme A  (mitochondria)
   Genes: HADHA or HADHB or ACAA2
   Evidence: PMID 10407780, 7775433

30. Acyl Coenzyme A Oxidase, EC 1.3.3.6
   O2 + Cis-6-Dodecenoyl Coenzyme A → H2O2 + trans,cis-lauro-2,6-dienoyl-CoA  (mitochondria)
   Genes: ACOX1
   Evidence: PMID 11356164, 7775433

31. Beta Oxidation of Med/Long Chain Fatty Acid, EC 1.3.99.3
   3 CoA + 3 FAD + 3 H2O + 3 NAD+ + octanoyl-CoA → 4 acetyl-CoA + 3 FADH2 + 3 H+ + 3 NADH  (mitochondria)
   Genes: ACADM or ACADS
   Evidence: PMID 2565344, 3035565

32. Trans-Oct-2-Enoyl Coenzyme A Reductase, EC 1.3.1.38
   NADP+ + octanoyl-CoA ⇌ (2E)-octenoyl-CoA + H+ + NADPH  (mitochondria)
   Genes: PECR or MECR
   Evidence: PMID 12654921

33. Acyl-CoA Oxidase, EC 1.3.3.6
   octanoyl-CoA + ubiquinone → (2E)-octenoyl-CoA + ubiquinol  (mitochondria)
   Genes: ACOX3 or ACOX1
   Evidence: PMID 17603022, 1774065, 3597357, 6240978, 7876265

34. Fatty Acid Beta Oxidation (C8->C6), Mitochondrial
   CoA + FAD + H2O + NAD+ + octanoyl-CoA → acetyl-CoA + FADH2 + H+ + hexanoyl-CoA + NADH  (mitochondria)
   Genes: ACADM and ECHS1 and HADH and ACAA2
   Evidence: PMID 20195903, 20490924, 17143551

35. Trans-Hex-2-Enoyl Coenzyme A Reductase, EC 1.3.1.38
   (2E)-hexenoyl-CoA + H+ + NADPH ⇌ hexanoyl-CoA + NADP+  (mitochondria)
   Genes: PECR or MECR
   Evidence: PMID 12654921

36. Acyl-CoA Oxidase, EC 1.3.3.6
   hexanoyl-CoA + ubiquinone → (2E)-hexenoyl-CoA + ubiquinol  (mitochondria)
   Genes: ACOX3 or ACOX1
   Evidence: PMID 17603022, 1774065, 3597357, 6240978, 7876265

37. Fatty Acid Beta Oxidation (C6:1->C4:0), Mitochondrial
   (2E)-hexenoyl-CoA + CoA + H2O + NAD+ → acetyl-CoA + butyryl-CoA + H+ + NADH  (mitochondria)
   Genes: ECHS1 and HADH and ACAA2
   Evidence: PMID 20195903, 20490924, 17143551

38. Fatty Acid Beta Oxidation (C4->C2), Mitochondrial
   butyryl-CoA + CoA + FAD + H2O + NAD+ → 2 acetyl-CoA + FADH2 + H+ + NADH  (mitochondria)
   Genes: ACADS and ECHS1 and HADH and ACAA2
   Evidence: PMID 20195903, 20490924, 17143551

39. Fatty Acid Beta Oxidation (C6->C4), Mitochondrial
   CoA + FAD + H2O + hexanoyl-CoA + NAD+ → acetyl-CoA + butyryl-CoA + FADH2 + H+ + NADH  (mitochondria)
   Genes: ACADM and ECHS1 and HADH and ACAA2
   Evidence: PMID 20195903, 20490924, 17143551

40. Acyl-Coenzyme A Hydrolase, Mitochondrial
   H2O + hexanoyl-CoA → CoA + H+ + Hexanoate (N-C6:0)  (mitochondria)

41. Trans-Hexadec-2-Enoyl Coenzyme A Reductase, EC 1.3.1.38
   NADP+ + palmitoyl-CoA ⇌ (2E)-hexadecenoyl-CoA + H+ + NADPH  (mitochondria)
   Genes: PECR or MECR
   Evidence: PMID 12654921

42. Transport of Octadecenoyl Coenzyme A into Mitochondrial Matrix, EC 2.3.1.21
   CoA + octadecenoylcarnitine(5) ⇌ L-carnitine + oleoyl-CoA  (mitochondria)
   Genes: CPT2
   Evidence: PMID 1528846, 1988962

43. Carnitine Transferase, EC 2.6.1.1
   (9E)-octadecenoylcarnitine + CoA ⇌ (2E)-octadecenoyl-CoA + L-carnitine  (mitochondria)
   Genes: CPT2

44. Beta Oxidation Fatty Acid, EC 4.2.1.74
   (2E)-octadecenoyl-CoA + 5 CoA + 4 FAD + 5 H2O + 5 NAD+ → 5 acetyl-CoA + 4 FADH2 + 5 H+ + 5 NADH + octanoyl-CoA  (mitochondria)
   Genes: ACADM or ACADS

45. Carnitine Transferase
   CoA + hexacosanoylcarnitine ⇌ L-carnitine + hexacosanoyl-CoA  (mitochondria)
   Genes: CPT2

46. Transport into the Mitochondria (Carnitine)
   CoA + tetracosanoylcarnitine ⇌ L-carnitine + tetracosanoyl-CoA  (mitochondria)
   Genes: CPT2

47. Carnitine Transferase
   CoA + Alpha-Linolenyl Carnitine ⇌ L-carnitine + linolenoyl-CoA  (mitochondria)
   Genes: CPT2

48. Carnitine Transferase, EC 2.1.1.28
   CoA + (15Z)-tetracosenoylcarnitine ⇌ L-carnitine + (15Z)-tetracosenoyl-CoA  (mitochondria)
   Genes: CPT2

49. Carnitine Transferase
   CoA + (9Z,12Z,15Z,18Z,21Z)-tetracosapentaenoylcarnitine ⇌ L-carnitine + (9Z,12Z,15Z,18Z,21Z)-tetracosapentaenoyl-CoA  (mitochondria)
   Genes: CPT2

50. Carnitine Transferase
   CoA + (6Z,9Z,12Z,15Z,18Z)-tetracosapentaenoylcarnitine ⇌ L-carnitine + (6Z,9Z,12Z,15Z,18Z)-tetracosapentaenoyl-CoA  (mitochondria)
   Genes: CPT2

51. Carnitine Transferase, EC 3.6.1.15
   CoA + (9Z,12Z,15Z,18Z)-tetracosatetraenoylcarnitine ⇌ L-carnitine + (9Z,12Z,15Z,18Z)-tetracosatetraenoyl-CoA  (mitochondria)
   Genes: CPT2

52. Active Transport
   L-carnitine [mitochondria] + propanoyl-CoA [cytosol] ⇌ L-carnitine [cytosol] + propanoyl-CoA [mitochondria]
   Evidence: PMID 12133002, 4475632, 5810070

53. Transport of Octadecenoyl Coenzyme A into Mitochondrial Matrix, EC 2.3.1.21
   L-carnitine + oleoyl-CoA ⇌ CoA + octadecenoylcarnitine(5)  (cytosol)
   Genes: CPT1A or CPT1C or CPT1B
   Evidence: PMID 1988962

54. C181 Transport into the Mitochondria, EC 2.3.1.21
   octadecenoylcarnitine(5) [cytosol] ⇌ octadecenoylcarnitine(5) [mitochondria]
   Genes: SLC25A20
   Evidence: PMID 14598172

55. Carnitine O-Palmitoyltransferase, EC 2.3.1.21
   (2E)-octadecenoyl-CoA + L-carnitine ⇌ (9E)-octadecenoylcarnitine + CoA  (cytosol)
   Genes: CPT1A or CPT1C or CPT1B

56. Transport of (9E)-Octadecenoylcarnitine, Mitochondrial, EC 2.3.1.21
   (9E)-octadecenoylcarnitine [cytosol] ⇌ (9E)-octadecenoylcarnitine [mitochondria]
   Genes: SLC25A20

57. Carnitine O-Palmitoyltransferase, EC 2.3.1.21
   L-carnitine + linolenoyl-CoA ⇌ CoA + Alpha-Linolenyl Carnitine  (cytosol)
   Genes: CPT1A or CPT1C or CPT1B

58. Transport into the Mitochondria (Carnitine)
   Alpha-Linolenyl Carnitine [cytosol] ⇌ Alpha-Linolenyl Carnitine [mitochondria]
   Genes: SLC25A20

59. Production of Decanoylcarnitine
   decanoyl-CoA + L-carnitine ⇌ CoA + Decanoyl Carnitine  (cytosol)
   Genes: CPT1A or CPT1C or CPT1B
   Evidence: PMID 18767270, 18075239

60. Production of Decenoylcarnitine
   L-carnitine + Decenoyl Coenzyme A ⇌ CoA + Decenoyl Carnitine  (cytosol)
   Genes: CPT1A or CPT1C or CPT1B
   Evidence: PMID 7551818

61. Production of Decadienoylcarnitine
   L-carnitine + Decadienoyl Coenzyme A ⇌ CoA + Decadienoyl Carnitine  (cytosol)
   Genes: CPT1A or CPT1C or CPT1B
   Evidence: PMID 19578400

62. Production of Sebacoylcarnitine
   L-carnitine + Sebacoyl Coenzyme A ⇌ CoA + Sebacoyl Carnitine  (cytosol)
   Genes: CPT1A or CPT1C or CPT1B
   Evidence: PMID 20173117

63. Transport of Sebacoyl Carnitine into Cytosol
   Sebacoyl Carnitine [peroxisome] ⇌ Sebacoyl Carnitine [cytosol]
   Genes: SLC25A20
   Evidence: PMID 18264800, 11001805, 10486279, 11257506

64. Production of 3-Ohdecanoylcarnitinec
   L-carnitine + (S)-hydroxydecanoyl-CoA ⇌ CoA + 3-Hydroxydecanoylcarnitine  (cytosol)
   Genes: CPT1A or CPT1C or CPT1B
   Evidence: PMID 10657396, 15794660

65. Production of Dodecanoylcarnitine
   lauroyl-CoA + L-carnitine ⇌ CoA + Lauroyl Carnitine  (cytosol)
   Genes: CPT1A or CPT1C or CPT1B
   Evidence: PMID 12828998, 9498103, 3955080

66. Production of Dodecenoylcarnitine
   L-carnitine + (2E)-dodecenoyl-CoA ⇌ CoA + Dodecenoyl Carnitine  (cytosol)
   Genes: CPT1A or CPT1C or CPT1B
   Evidence: PMID 18678604

67. Production of 3-Ohdodecanoylcarnitinec
   L-carnitine + (S)-3-hydroxydodecanoyl-CoA ⇌ CoA + 3-Hydroxydodecanoylcarnitine  (cytosol)
   Genes: CPT1A or CPT1C or CPT1B
   Evidence: PMID 10657396, 15794660

68. Production of Tetradecenoylcarnitine
   L-carnitine + Tetradecenoyl Coenzyme A ⇌ CoA + Tetradecenoyl Carnitine  (cytosol)
   Genes: CPT1A or CPT1C or CPT1B
   Evidence: PMID 19327992, 18670371, 15466478, 11433098

69. Production of 3-Hydroxytetradecenoyl Carnitine
   L-carnitine + 3-Hydroxy Tetradecenoyl-7 Coenzyme A ⇌ CoA + 3-Hydroxy Tetradecenoyl-7-Carnitine  (cytosol)
   Genes: CPT1A or CPT1C or CPT1B
   Evidence: PMID 21281499

70. Production of Tetradecadienoylcarnitine
   L-carnitine + Tetradecadienoyl Coenzyme A ⇌ CoA + Tetradecadienoyl Carnitine  (cytosol)
   Genes: CPT1A or CPT1C or CPT1B
   Evidence: PMID 11433098

71. Production of 3-Hydroxytetradeca Dienoyl Carnitine
   L-carnitine + 3-Hydroxy Trans5,8Tetradecadienoyl Coenzyme A ⇌ CoA + 3-Hydroxy Trans5,8Tetradecadienoyl Carnitine  (cytosol)
   Genes: CPT1A or CPT1C or CPT1B
   Evidence: PMID 21281499

72. Production of 3-Hydroxytetradecanoylcarnitine
   L-carnitine + (S)-3-hydroxytetradecanoyl-CoA ⇌ CoA + 3-Hydroxy-Tetradecanoyl Carnitine  (cytosol)
   Genes: CPT1A or CPT1C or CPT1B
   Evidence: PMID 15896654

73. Production of 3-Hydroxyhexadecenoylcarnitine
   L-carnitine + 3-Hydroxyhexadecenoyl Coenzyme A ⇌ CoA + 3-Hydroxyhexadecenoylcarnitine  (cytosol)
   Genes: CPT1A or CPT1C or CPT1B
   Evidence: PMID 15794660

74. Production of 3-Hydroxy Hexadecadienoyl Carnitine
   L-carnitine + 3-Hydroxy Trans7,10-Hexadecadienoyl Coenzyme A ⇌ CoA + 3-Hydroxy Trans7,10-Hexadecadienoyl Carnitine  (cytosol)
   Genes: CPT1A or CPT1C or CPT1B
   Evidence: PMID 21281499

75. Production of Hexadecanedioylcarnitine
   L-carnitine + Hexadecanedioyl Coenzyme A ⇌ CoA + Hexadecanedioic Acid Mono-L-Carnitine Ester  (cytosol)
   Genes: CPT1A or CPT1C or CPT1B
   Evidence: PMID 20173117
   Note: Journal of lipid research vol 15(1974)

76. Production of 3-Hydroxyhexadecanoylcarnitinec
   L-carnitine + 3-Hydroxyhexadecanoyl Coenzyme A ⇌ CoA + 3-Hydroxyhexadecanoylcarnitine  (cytosol)
   Genes: CPT1A or CPT1C or CPT1B
   Evidence: PMID 15794660

77. Production of 3-Hydroxyoctadecenoylcarnitinec
   L-carnitine + 3-Hydroxyoctadecenoyl Coenzyme A ⇌ CoA + 3-Hydroxy-Octadecenoyl Carnitine  (cytosol)
   Genes: CPT1A or CPT1C or CPT1B
   Evidence: PMID 15794660

78. Production of 3-Hydroxyoctadecadienoylcarnitine
   L-carnitine + 3-Hydroxyoctadecadienoyl Coenzyme A ⇌ CoA + 3-Hydroxyoctadecadienoylcarnitine  (cytosol)
   Genes: CPT1A or CPT1C or CPT1B
   Evidence: PMID 15794660

79. Production of 3-Hydroxyoctadecanoylcarnitine
   L-carnitine + (S)-3-Hydroxyoctadecanoyl Coenzyme A ⇌ CoA + 3-Hydroxyoctadecanoyl Carnitine  (cytosol)
   Genes: CPT1A or CPT1C or CPT1B
   Evidence: PMID 7977144

80. Production of 3-Hydroxybytyryl Carnitinec
   L-carnitine + (R)-3-hydroxybutanoyl-CoA ⇌ CoA + 3-Hydroxy Butyryl Carnitine  (cytosol)
   Genes: CPT1A or CPT1C or CPT1B
   Evidence: PMID 17442642

81. Production of Isovalerylcarnitine
   L-carnitine + isovaleryl-CoA ⇌ CoA + Isovaleryl Carnitine  (cytosol)
   Genes: CPT1A or CPT1C or CPT1B
   Evidence: PMID 20807522, 20591710

82. Production of Tiglylcarnitine
   L-carnitine + tiglyl-CoA ⇌ CoA + Tiglyl Carnitine  (cytosol)
   Genes: CPT1A or CPT1C or CPT1B
   Evidence: PMID 8930414, 14518824

83. Production of Hexanoylcarnitine
   hexanoyl-CoA + L-carnitine ⇌ CoA + Hexanoyl Carnitine  (cytosol)
   Genes: CPT1A or CPT1C or CPT1B
   Evidence: PMID 8214594, 8496747, 8491807

84. Production of Adipoylcarnitine
   L-carnitine + Adipoyl Coenzyme A ⇌ CoA + Adipoyl Carnitine  (cytosol)
   Genes: CPT1A or CPT1C or CPT1B

85. Transport of Adipoyl Carnitine into Cytosol
   Adipoyl Carnitine [peroxisome] ⇌ Adipoyl Carnitine [cytosol]
   Genes: SLC25A20
   Evidence: PMID 18264800, 11001805, 10486279, 11257506

86. Production of Ocetenoylcarnitine
   L-carnitine + Octenoyl Coenzyme A ⇌ CoA + Octenoyl Carnitine  (cytosol)
   Genes: CPT1A or CPT1C or CPT1B
   Evidence: PMID 16046200

87. Production of Suberylcarnitine
   L-carnitine + Suberyl Coenzyme A ⇌ CoA + Suberyl Carnitine  (cytosol)
   Genes: CPT1A or CPT1C or CPT1B

88. Transport of Suberyl Carnitine into Cytosol
   Suberyl Carnitine [peroxisome] ⇌ Suberyl Carnitine [cytosol]
   Genes: SLC25A20
   Evidence: PMID 18264800, 11001805, 10486279, 11257506

89. Formation of Dodecanedioyl Carnitine
   L-carnitine + Dodecanedioyl Coenzyme A ⇌ CoA + Dodecanedioyl Carnitine  (cytosol)
   Genes: CPT1A or CPT1C or CPT1B
   Evidence: PMID 16146704

90. Transport of Dodecanedioyl Carnitine into Cytosol
   Dodecanedioyl Carnitine [peroxisome] ⇌ Dodecanedioyl Carnitine [cytosol]
   Genes: SLC25A20
   Evidence: PMID 18264800, 11001805, 10486279, 11257506

91. Succ->C4Dcc
   L-carnitine + succinyl-CoA ⇌ CoA + Succinyl Carnitine  (cytosol)
   Genes: CPT1A or CPT1C or CPT1B
   Evidence: PMID 15060085

92. Transport of Succinyl Carnitine into Cytosol
   Succinyl Carnitine [peroxisome] ⇌ Succinyl Carnitine [cytosol]
   Genes: SLC25A20
   Evidence: PMID 18264800, 11001805, 10486279, 11257506

93. Production of Glutaryl Carnitine
   H+ + L-carnitine + glutaryl-CoA ⇌ CoA + Glutaryl Carnitine  (cytosol)
   Genes: CPT1A or CPT1C or CPT1B
   Evidence: PMID 16602100
   Note: http://www.perkinelmergenetics.com/GlutaricAcidemiaTypeI.html

94. (3-Hydroxyisovalerylcoa->3-Hydroxyisovalerylcarnitine)
   L-carnitine + 3-Hydroxyisovaleryl Coenzyme A ⇌ CoA + 3-Hydroxy-Isovaleryl Carnitine  (cytosol)
   Genes: CPT1A or CPT1C or CPT1B
   Evidence: PMID 8582058
   Note: http://www.perkinelmergenetics.com/3Hydroxy3MethylglutarylCoALyaseDeficiency.html

95. Transport of 11-Octadecenoyl Carnitine into the Mitochondrial Matrix
   L-carnitine + 11-Octadecenoyl Coenzyme A ⇌ CoA + 11-Octadecenoyl Carnitine  (cytosol)
   Genes: CPT1A or CPT1C or CPT1B
   Evidence: PMID 10856709, 9063439, 11257506

96. Transport of 11-Octadecenoyl Carnitine into the Mitochondrial Matrix
   11-Octadecenoyl Carnitine [cytosol] ⇌ 11-Octadecenoyl Carnitine [mitochondria]
   Genes: SLC25A20
   Evidence: PMID 10856709, 9063439, 11257506

97. Transport of 11-Octadecenoyl Carnitine into the Mitochondrial Matrix
   CoA + 11-Octadecenoyl Carnitine ⇌ L-carnitine + 11-Octadecenoyl Coenzyme A  (mitochondria)
   Genes: CPT2
   Evidence: PMID 10856709, 9063439, 11257506

98. Transport of Octadecenoyl Coenzyme A into Mitochondrial Matrix
   CoA + Octadecenoyl Carnitine (Hypothetical, Position Of Double Bond Unknown) ⇌ L-carnitine + Octadecenoyl Coenzyme A  (mitochondria)
   Genes: CPT2
   Evidence: PMID 10856709, 9063439, 11257506

99. Fatty Acid Beta Oxidation (C18:1->C18:1Oh), Mitochondrial
   FAD + H2O + Octadecenoyl Coenzyme A → FADH2 + 3-Hydroxyoctadecenoyl Coenzyme A  (mitochondria)
   Genes: ACADVL and HADHA
   Evidence: PMID 9510849

100. Transport of 3-Hydroxyoctadecenoylcoa from Mitochondria into the Cytosol
   3-Hydroxyoctadecenoyl Coenzyme A [mitochondria] ⇌ 3-Hydroxyoctadecenoyl Coenzyme A [cytosol]
   Genes: DBI
   Evidence: PMID 20511713, 11859412, 16908521, 8001684

101. Beta Oxidation Fatty Acid, EC 4.2.1.74
   5 CoA + 4 FAD + 5 H2O + 5 NAD+ + 11-Octadecenoyl Coenzyme A → 5 acetyl-CoA + 4 FADH2 + 5 H+ + 5 NADH + octanoyl-CoA  (mitochondria)
   Genes: ACADM or ACADS

102. Fatty Acid Beta Oxidation (C18:1->C16:1), Mitochondrial
   CoA + FAD + H2O + NAD+ + 11-Octadecenoyl Coenzyme A → acetyl-CoA + FADH2 + H+ + NADH + palmitoleoyl-CoA  (mitochondria)
   Genes: ACADVL and HADHA and HADHB
   Evidence: PMID 20195903, 20490924, 17143551

103. Beta Oxidation Fatty Acid, EC 4.2.1.74
   4 CoA + 3 FAD + 4 H2O + 4 NAD+ + palmitoleoyl-CoA → 4 acetyl-CoA + 3 FADH2 + 4 H+ + 4 NADH + octanoyl-CoA  (mitochondria)
   Genes: ACADM or ACADS

104. Fatty Acid Beta Oxidation (C16:1->C14:1), Mitochondrial
   CoA + FAD + H2O + NAD+ + palmitoleoyl-CoA → acetyl-CoA + FADH2 + H+ + NADH + 7-Tetradecenoyl Coenzyme A  (mitochondria)
   Genes: ACADVL and HADHA and HADHB
   Evidence: PMID 20195903, 20490924, 17143551

105. Fatty Acid Beta Oxidation (C14:1->C12:1), Mitochondrial
   CoA + FAD + H2O + NAD+ + 7-Tetradecenoyl Coenzyme A → acetyl-CoA + FADH2 + H+ + NADH + 5-Dodecenoyl Coenzyme A  (mitochondria)
   Genes: ACADVL and HADHA and HADHB
   Evidence: PMID 20195903, 20490924, 17143551

106. Fatty Acid Beta Oxidation (C12:1->C10:1), Mitochondrial
   CoA + FAD + H2O + NAD+ + 5-Dodecenoyl Coenzyme A → acetyl-CoA + FADH2 + H+ + NADH + trans-3-decenoyl-CoA  (mitochondria)
   Genes: ACADM and ECHS1 and HADH and ACAA2
   Evidence: PMID 20195903, 20490924, 17143551

107. Fatty Acid Beta Oxidation (C14:1->C14:1Oh), Mitochondrial
   FAD + H2O + 7-Tetradecenoyl Coenzyme A → FADH2 + 3-Hydroxy Tetradecenoyl-7 Coenzyme A  (mitochondria)
   Genes: ACADVL and HADHA
   Evidence: PMID 21281499

108. Transport of 3-Hydroxytetradecenoyl Coenzyme A from Mitochondria into Cytosol
   3-Hydroxy Tetradecenoyl-7 Coenzyme A [mitochondria] ⇌ 3-Hydroxy Tetradecenoyl-7 Coenzyme A [cytosol]
   Genes: DBI
   Evidence: PMID 20511713, 11859412, 16908521, 8001684

109. Production of 3-Hydroxyhexadecenoylcoa
   FAD + H2O + palmitoleoyl-CoA → FADH2 + 3-Hydroxyhexadecenoyl Coenzyme A  (mitochondria)
   Genes: ACADVL and HADHA
   Evidence: PMID 9510849, 10657369

110. Transport of 3-Hydroxyhexadecenoylcoa from Mitochondria into the Cytosol
   3-Hydroxyhexadecenoyl Coenzyme A [mitochondria] ⇌ 3-Hydroxyhexadecenoyl Coenzyme A [cytosol]
   Genes: DBI
   Evidence: PMID 20511713, 11859412, 16908521, 8001684

111. Transport of Octadecenoyl Coenzyme A into Mitochondrial Matrix
   L-carnitine + Octadecenoyl Coenzyme A ⇌ CoA + Octadecenoyl Carnitine (Hypothetical, Position Of Double Bond Unknown)  (cytosol)
   Genes: CPT1A or CPT1C or CPT1B
   Evidence: PMID 10856709, 9063439, 11257506

112. Transport of Octadecenoyl Coenzyme A into Mitochondrial Matrix
   Octadecenoyl Carnitine (Hypothetical, Position Of Double Bond Unknown) [cytosol] ⇌ Octadecenoyl Carnitine (Hypothetical, Position Of Double Bond Unknown) [mitochondria]
   Genes: SLC25A20
   Evidence: PMID 10856709, 9063439, 11257506

113. Beta Oxidation of Fatty Acid, EC 4.2.1.74
   5 CoA + 2 FAD + 5 H2O + linolenoyl-CoA + 5 NAD+ → 5 acetyl-CoA + 2 FADH2 + 5 H+ + 5 NADH + octanoyl-CoA  (mitochondria)
   Genes: ACADM or ACADS

114. Fatty Acid Beta Oxidation (C18:3->C16:3), Mitochondrial
   CoA + FAD + H2O + linolenoyl-CoA + NAD+ → acetyl-CoA + FADH2 + H+ + NADH + 7,10,13-Hexadecatrienoyl Coenzyme A  (mitochondria)
   Genes: ACADVL and HADHA and HADHB
   Evidence: PMID 20195903, 20490924, 17143551

115. Fatty Acid Beta Oxidation (C16:3->C14:3), Mitochondrial
   CoA + FAD + H2O + NAD+ + 7,10,13-Hexadecatrienoyl Coenzyme A → acetyl-CoA + FADH2 + H+ + NADH + 5,8,11-Tetradecatrienoyl Coenzyme A  (mitochondria)
   Genes: ACADVL and HADHA and HADHB
   Evidence: PMID 20195903, 20490924, 17143551

116. Fatty Acid Beta Oxidation (C14:3->C12:3), Mitochondrial
   CoA + FAD + H2O + NAD+ + 5,8,11-Tetradecatrienoyl Coenzyme A → acetyl-CoA + FADH2 + H+ + NADH + 3,6,9-Dodecatrienoyl Coenzyme A  (mitochondria)
   Genes: ACADVL and HADHA and HADHB
   Evidence: PMID 20195903, 20490924, 17143551

117. Isomerization (C12:3), Mitochondrial
   3,6,9-Dodecatrienoyl Coenzyme A → 2,6,9-Dodecatrienoyl Coenzyme A  (mitochondria)
   Genes: ECI1
   Evidence: PMID 15351645

118. Fatty Acid Beta Oxidation (C12:3->C10:2), Mitochondrial
   CoA + H2O + NAD+ + 2,6,9-Dodecatrienoyl Coenzyme A → acetyl-CoA + H+ + NADH + 4,7-Decadienoyl Coenzyme A  (mitochondria)
   Genes: ECHS1 and HADH and ACAA2
   Evidence: PMID 20195903, 20490924, 17143551

119. Fatty Acid Beta Oxidation (C10:2->C10:3), Mitochondrial
   FAD + 4,7-Decadienoyl Coenzyme A → FADH2 + 2,4,7-Decatrienoyl Coenzyme A  (mitochondria)
   Genes: ACADM
   Evidence: PMID 15337167

120. Fatty Acid Beta Oxidation (C10:3->C10:2), Mitochondrial
   H+ + NADPH + 2,4,7-Decatrienoyl Coenzyme A → NADP+ + 3,7-Decadienoyl Coenzyme A  (mitochondria)
   Genes: DECR1
   Evidence: PMID 7818482

121. Isomerization (C10:2), Mitochondrial
   3,7-Decadienoyl Coenzyme A → 2,7-Decadienoyl Coenzyme A  (mitochondria)
   Genes: ECI1
   Evidence: PMID 15351645

122. Fatty Acid Beta Oxidation (C10:2->C8:1), Mitochondrial
   CoA + H2O + NAD+ + 2,7-Decadienoyl Coenzyme A → acetyl-CoA + H+ + NADH + 5-Octenoyl Coenzyme A  (mitochondria)
   Genes: ECHS1 and HADH and ACAA2
   Evidence: PMID 20195903, 20490924, 17143551

123. Fatty Acid Beta Oxidation (C8:1->C6:1), Mitochondrial
   CoA + FAD + H2O + NAD+ + 5-Octenoyl Coenzyme A → acetyl-CoA + FADH2 + H+ + NADH + 3-Hexenoyl Coenzyme A  (mitochondria)
   Genes: ACADM and ECHS1 and HADH and ACAA2
   Evidence: PMID 20195903, 20490924, 17143551

124. Isomerization (C6:1), Mitochondrial
   3-Hexenoyl Coenzyme A → (2E)-hexenoyl-CoA  (mitochondria)
   Genes: ECI1
   Evidence: PMID 15351645

125. Hydrolysis of 7, 10, 13-Hexadecatrienoylcoa to 7, 10, 13-Hexadecatrienoic Acid, EC 3.1.2.2
   H2O + 7,10,13-Hexadecatrienoyl Coenzyme A → CoA + H+ + (Z,Z,Z)-7,10,13-Hexadecatrienoic Acid  (mitochondria)
   Genes: ACOT7 or ACOT8 or ACOT13 or ACOT2
   Evidence: PMID 11755680

126. Beta Oxidation Fatty Acid, EC 4.2.1.74
   5 CoA + 4 FAD + 5 H2O + 5 NAD+ + oleoyl-CoA → 5 acetyl-CoA + 4 FADH2 + 5 H+ + 5 NADH + octanoyl-CoA  (mitochondria)
   Genes: ACADM or ACADS

127. Fatty-Acid- Coenzyme A Ligase, EC 6.2.1.3
   ATP + CoA + elaidate → (2E)-octadecenoyl-CoA + AMP + PPi  (cytosol)
   Genes: ACSL1
   Evidence: PMID 15292367

128. Fatty-Acid- Coenzyme A Ligase, EC 6.2.1.3
   ATP + CoA + Phytanate → AMP + phytanoyl-CoA + PPi  (cytosol)
   Genes: SLC27A2

129. Fatty-Acid- Coenzyme A Ligase (Butanoate), Mitochondrial, EC 6.2.1.2
   ATP + CoA + butyrate → AMP + butyryl-CoA + PPi  (mitochondria)
   Genes: ACSM1
   Evidence: PMID 11470804, 3297476

130. Beta Oxidation of Long Chain Fatty Acid, EC 1.3.99.3
   CoA + H2O + NAD+ + 4,8-Dimethylnonanoyl Coenzyme A → acetyl-CoA + 3 H+ + NADH + 2,6-Dimethylheptanoyl Coenzyme A  (mitochondria)
   Genes: ACADM
   Evidence: PMID 9819701

131. Beta Oxidation of Long Chain Fatty Acid (Odd Chain), EC 1.3.99.3
   7 CoA + 7 FAD + 7 H2O + heptadecanoyl-CoA + 7 NAD+ → 7 acetyl-CoA + 7 FADH2 + 7 H+ + 7 NADH + propanoyl-CoA  (mitochondria)
   Genes: ACADM
   Evidence: PMID 2565344

132. Beta Oxidation of Fatty Acid, EC 4.2.1.74
   (6Z,9Z)-octadecadienoyl-CoA + 5 CoA + 3 FAD + 5 H2O + 5 NAD+ → 5 acetyl-CoA + 3 FADH2 + 5 H+ + 5 NADH + octanoyl-CoA  (mitochondria)
   Genes: ACADM or ACADS

133. Beta Oxidation of Long Chain Fatty Acid, EC 4.2.1.74
   5 CoA + gamma-linolenoyl-CoA + 5 H2O + 5 NAD+ + 2 O2 → 5 acetyl-CoA + 5 H+ + 2 H2O2 + 5 NADH + octanoyl-CoA  (peroxisome)
   Genes: (ACAA1 and HSD17B4 and ACOX1) or (ACAA1 and EHHADH and ACOX1)

134. Acetyl Coenzyme A C-Acyltransferase, EC 2.3.1.16
   3-oxo-all-cis-6,9,12,15,18-tetracosapentaenoyl-CoA + CoA + 2 H+ ⇌ acetyl-CoA + (7Z,10Z,13Z,16Z)-docosatetraenoyl-CoA  (peroxisome)
   Genes: ACAA1
   Evidence: PMID 11734209

135. Beta Oxidation of Long Chain Fatty Acid, EC 4.2.1.74
   CoA + H2O + NAD+ + O2 + (7Z,10Z,13Z,16Z)-docosatetraenoyl-CoA → acetyl-CoA + arachidonyl-CoA + H+ + H2O2 + NADH  (peroxisome)
   Genes: (ACAA1 and HSD17B4 and ACOX1) or (ACAA1 and EHHADH and ACOX1)

136. Palmitoyl Coenzyme A:L-Carnitine O-Palmitoyltransferase, EC 2.3.1.21
   arachidonyl-CoA + L-carnitine → CoA + arachidonyl-carnitine  (peroxisome)
   Genes: CPT1A and CPT2
   Evidence: PMID 1735445, 1988962, 2355017, 6361812, 7892212

137. Peroxisomal Acyl Coenzyme A Thioesterase, EC 4.1.1.65
   H2O + (7Z,10Z,13Z,16Z)-docosatetraenoyl-CoA → CoA + H+ + adrenic acid  (peroxisome)
   Genes: ACOT2
   Evidence: PMID 10944470

138. Fatty Acid Beta Oxidation (C8->C6), Peroxisomal
   CoA + H2O + NAD+ + O2 + octanoyl-CoA → acetyl-CoA + H+ + H2O2 + hexanoyl-CoA + NADH  (peroxisome)
   Genes: ACAA1 and EHHADH and HSD17B4 and ACOX1
   Evidence: PMID 11411544

139. Fatty Acid Beta Oxidation (C6->C4), Peroxisomal
   CoA + H2O + hexanoyl-CoA + NAD+ + O2 → acetyl-CoA + butyryl-CoA + H+ + H2O2 + NADH  (peroxisome)
   Genes: ACAA1 and EHHADH and HSD17B4 and ACOX1
   Evidence: PMID 11356164

140. Acylcoa Hydrolase, Peroxisome
   H2O + hexanoyl-CoA ⇌ CoA + H+ + Hexanoate (N-C6:0)  (peroxisome)

141. Beta Oxidation of Long Chain Fatty Acid, EC 4.2.1.74
   CoA + eicosanoyl-CoA + FAD + H2O + NAD+ → acetyl-CoA + FADH2 + H+ + NADH + stearoyl-CoA  (mitochondria)
   Genes: ACADM or ACADS

142. Beta Oxidation of Long Chain Fatty Acid, EC 1.3.99.3
   CoA + FAD + H2O + NAD+ + stearoyl-CoA → acetyl-CoA + FADH2 + H+ + NADH + palmitoyl-CoA  (mitochondria)
   Genes: ACADM or ACADS
   Evidence: PMID 2565344, 3035565

143. Beta Oxidation of Long Chain Fatty Acid, EC 1.3.99.3
   7 CoA + 7 FAD + 7 H2O + 7 NAD+ + palmitoyl-CoA → 8 acetyl-CoA + 7 FADH2 + 7 H+ + 7 NADH  (mitochondria)
   Genes: ACADM or ACADS
   Evidence: PMID 2565344, 3035565

144. Beta Oxidation of Long Chain Fatty Acid, EC 4.2.1.74
   4 CoA + 4 FAD + 4 H2O + 4 NAD+ + palmitoyl-CoA → 4 acetyl-CoA + 4 FADH2 + 4 H+ + 4 NADH + octanoyl-CoA  (mitochondria)
   Genes: ACADM or ACADS

145. Palmitoyl Coenzyme A:Oxygen 2-Oxidoreductase, EC 1.3.99.3
   palmitoyl-CoA + ubiquinone → (2E)-hexadecenoyl-CoA + ubiquinol  (mitochondria)
   Genes: ACADVL or ACOX3 or ACADL or ACADM or ACOX1
   Evidence: PMID 17603022, 1774065, 3597357, 6240978, 7876265

146. Fatty Acid Beta Oxidation (C16->C14), Mitochondrial
   CoA + FAD + H2O + NAD+ + palmitoyl-CoA → acetyl-CoA + FADH2 + H+ + myristoyl-CoA + NADH  (mitochondria)
   Genes: ACADVL and HADHA and HADHB
   Evidence: PMID 20195903, 20490924, 17143551

147. Beta Oxidation of Long Chain Fatty Acid, EC 1.3.99.3
   6 CoA + 6 FAD + 6 H2O + myristoyl-CoA + 6 NAD+ → 7 acetyl-CoA + 6 FADH2 + 6 H+ + 6 NADH  (mitochondria)
   Genes: ACADM or ACADS
   Evidence: PMID 2565344

148. Trans-Tetradec-2-Enoyl Coenzyme A Reductase, EC 1.3.1.38
   myristoyl-CoA + NADP+ ⇌ (2E)-tetradecenoyl-CoA + H+ + NADPH  (mitochondria)
   Genes: PECR or MECR
   Evidence: PMID 12654921

149. Acyl-CoA Oxidase, EC 1.3.3.6
   myristoyl-CoA + ubiquinone → (2E)-tetradecenoyl-CoA + ubiquinol  (mitochondria)
   Genes: ACOX3 or ACOX1
   Evidence: PMID 17603022, 1774065, 3597357, 6240978, 7876265

150. Fatty Acid Beta Oxidation (C14->C12), Mitochondrial
   CoA + FAD + H2O + myristoyl-CoA + NAD+ → acetyl-CoA + FADH2 + H+ + lauroyl-CoA + NADH  (mitochondria)
   Genes: ACADVL and HADHA and HADHB
   Evidence: PMID 20195903, 20490924, 17143551

151. Trans-Dodec-2-Enoyl Coenzyme A Reductase, EC 1.3.1.38
   lauroyl-CoA + NADP+ ⇌ (2E)-dodecenoyl-CoA + H+ + NADPH  (mitochondria)
   Genes: PECR or MECR
   Evidence: PMID 12654921

152. Acyl-CoA Oxidase, EC 1.3.3.6
   lauroyl-CoA + ubiquinone → (2E)-dodecenoyl-CoA + ubiquinol  (mitochondria)
   Genes: ACOX3 or ACOX1
   Evidence: PMID 17603022, 1774065, 3597357, 6240978, 7876265

153. Fatty Acid Beta Oxidation (C12->C10), Mitochondrial
   CoA + FAD + H2O + lauroyl-CoA + NAD+ → acetyl-CoA + decanoyl-CoA + FADH2 + H+ + NADH  (mitochondria)
   Genes: ACADM and ECHS1 and HADH and ACAA2
   Evidence: PMID 20195903, 20490924, 17143551

154. Trans-Dec-2-Enoyl Coenzyme A Reductase, EC 1.3.1.38
   decanoyl-CoA + NADP+ ⇌ (2E)-decenoyl-CoA + H+ + NADPH  (mitochondria)
   Genes: PECR or MECR
   Evidence: PMID 12654921

155. Fatty Acid Beta Oxidation (C10:1->C8), Mitochondrial
   (2E)-decenoyl-CoA + CoA + H2O + NAD+ → acetyl-CoA + H+ + NADH + octanoyl-CoA  (mitochondria)
   Genes: ECHS1 and HADH and ACAA2
   Evidence: PMID 20195903, 20490924, 17143551

156. Acyl-CoA Oxidase, EC 1.3.3.6
   decanoyl-CoA + ubiquinone → (2E)-decenoyl-CoA + ubiquinol  (mitochondria)
   Genes: ACOX3 or ACOX1
   Evidence: PMID 17603022, 1774065, 3597357, 6240978, 7876265

157. Fatty Acid Beta Oxidation (C10->Ohc10), Mitochondrial
   decanoyl-CoA + FAD + H2O → (S)-hydroxydecanoyl-CoA + FADH2  (mitochondria)
   Genes: ACADM and ECHS1
   Evidence: PMID 1730577, 1912723, 7318031

158. Transport of (S)-3-Hydroxydecanoyl Coenzyme A from Mitochondria into the Cytosol
   (S)-hydroxydecanoyl-CoA [mitochondria] ⇌ (S)-hydroxydecanoyl-CoA [cytosol]
   Genes: DBI
   Evidence: PMID 20511713, 11859412, 16908521, 8001684

159. Fatty Acid Beta Oxidation (C10->C8), Mitochondrial
   CoA + decanoyl-CoA + FAD + H2O + NAD+ → acetyl-CoA + FADH2 + H+ + NADH + octanoyl-CoA  (mitochondria)
   Genes: ACADM and ECHS1 and HADH and ACAA2
   Evidence: PMID 20195903, 20490924, 17143551

160. Fatty Acid Beta Oxidation (C12->Ohc12), Mitochondrial
   FAD + H2O + lauroyl-CoA → (S)-3-hydroxydodecanoyl-CoA + FADH2  (mitochondria)
   Genes: ACADM and ECHS1
   Evidence: PMID 1730577

161. Transport of (S)-3-Hydroxydodecanoyl Coenzyme A from Mitochondria into the Cytosol
   (S)-3-hydroxydodecanoyl-CoA [mitochondria] ⇌ (S)-3-hydroxydodecanoyl-CoA [cytosol]
   Genes: DBI
   Evidence: PMID 20511713, 11859412, 16908521, 8001684

162. Fatty Acid Beta Oxidation (C14->C14Oh), Mitochondrial
   FAD + H2O + myristoyl-CoA → (S)-3-hydroxytetradecanoyl-CoA + FADH2  (mitochondria)
   Genes: ACADVL and HADHA
   Evidence: PMID 11427448

163. Transport of (S)-3-Hydroxytetradecanoyl Coenzyme A from Mitochondria into the Cytosol
   (S)-3-hydroxytetradecanoyl-CoA [mitochondria] ⇌ (S)-3-hydroxytetradecanoyl-CoA [cytosol]
   Genes: DBI
   Evidence: PMID 20511713, 11859412, 16908521, 8001684

164. Fatty Acid Beta Oxidation (C16->C16Oh), Mitochondrial
   FAD + H2O + palmitoyl-CoA → FADH2 + 3-Hydroxyhexadecanoyl Coenzyme A  (mitochondria)
   Genes: ACADVL and HADHA
   Evidence: PMID 9510849, 10657369

165. Transport of 3-Hydroxyhexadecanoylcoa from Mitochondria into the Cytosol
   3-Hydroxyhexadecanoyl Coenzyme A [mitochondria] ⇌ 3-Hydroxyhexadecanoyl Coenzyme A [cytosol]
   Genes: DBI
   Evidence: PMID 20511713, 11859412, 16908521, 8001684

166. Fatty Acid Beta Oxidation (C18->C18Oh), Mitochondrial
   FAD + H2O + stearoyl-CoA → FADH2 + (S)-3-Hydroxyoctadecanoyl Coenzyme A  (mitochondria)
   Genes: ACADVL and HADHA
   Evidence: PMID 11751554

167. Transport of (S)-3-Hydroxyoctadecanoyl Coenzyme A from Mitochondria into the Cytosol
   (S)-3-Hydroxyoctadecanoyl Coenzyme A [mitochondria] ⇌ (S)-3-Hydroxyoctadecanoyl Coenzyme A [cytosol]
   Genes: DBI
   Evidence: PMID 20511713, 11859412, 16908521, 8001684

168. Beta Oxidation of Fatty Acid, EC 4.2.1.74
   CoA + dihomo-gamma-linolenoyl-CoA + FAD + H2O + NAD+ → acetyl-CoA + FADH2 + gamma-linolenoyl-CoA + H+ + NADH  (mitochondria)
   Genes: ACADM or ACADS

169. Beta Oxidation of Fatty Acid, EC 4.2.1.74
   5 CoA + gamma-linolenoyl-CoA + 5 H2O + 5 NAD+ + 2 O2 → 5 acetyl-CoA + 5 H+ + 2 H2O2 + 5 NADH + octanoyl-CoA  (mitochondria)
   Genes: ACADM or ACADS

170. Fatty Acid Beta Oxidation (C18:3->C16:3), Mitochondrial
   CoA + FAD + gamma-linolenoyl-CoA + H2O + NAD+ → acetyl-CoA + FADH2 + H+ + NADH + 4,7,10-Hexadecatrienoyl Coenzyme A  (mitochondria)
   Genes: ACADVL and HADHA and HADHB
   Evidence: PMID 20195903, 20490924, 17143551